Cardiolipin Biosynthesis CL(18:2(9Z,12Z)/18:4(6Z,9Z,12Z,15Z)/20:2(11Z,14Z)/16:1(9Z)) (SMP0706370)

Organism: Rattus norvegicus
Category: Metabolite Pathway / Metabolic

Description:
Cardiolipin (CL) is an important component of the inner mitochondrial membrane where it constitutes about 20% of the total lipid composition. It is essential for the optimal function of numerous enzymes that are involved in mitochondrial energy metabolism (Wikipedia). Cardiolipin biosynthesis occurs mainly in the mitochondria, but there also exists an alternative synthesis route for CDP-diacylglycerol that takes place in the endoplasmic reticulum. This second route may supplement this pathway. All membrane-localized enzymes are coloured dark green in the image. First, dihydroxyacetone phosphate (or glycerone phosphate) from glycolysis is used by the cytosolic enzyme glycerol-3-phosphate dehydrogenase [NAD(+)] to synthesize sn-glycerol 3-phosphate. Second, the mitochondrial outer membrane enzyme glycerol-3-phosphate acyltransferase esterifies an acyl-group to the sn-1 position of sn-glycerol 3-phosphate to form 1-acyl-sn-glycerol 3-phosphate (lysophosphatidic acid or LPA). Third, the enzyme 1-acyl-sn-glycerol-3-phosphate acyltransferase converts LPA into phosphatidic acid (PA or 1,2-diacyl-sn-glycerol 3-phosphate) by esterifying an acyl-group to the sn-2 position of the glycerol backbone. PA is then transferred to the inner mitochondrial membrane to continue cardiolipin synthesis. Fourth, magnesium-dependent phosphatidate cytidylyltransferase catalyzes the conversion of PA into CDP-diacylglycerol. Fifth, CDP-diacylglycerol--glycerol-3-phosphate 3-phosphatidyltransferase synthesizes phosphatidylglycerophosphate (PGP). Sixth, phosphatidylglycerophosphatase and protein-tyrosine phosphatase dephosphorylates PGP to form phosphatidylglycerol (PG). Last, cardiolipin synthase catalyzes the synthesis of cardiolipin by transferring a phosphatidyl group from a second CDP-diacylglycerol to PG. It requires a divalent metal cation cofactor.

References:
PMID 15057822, PMID 22673903, PMID 15489334, PMID 15632090